A KEGG organism pathway
Organism: Salinicoccus sp. HZC-1 (Prokaryotes > Bacteria > Bacilli > Salinicoccus)
Genes are placed on KEGG's reference pathway by orthology. The organism may not use every step.
Only part of this genome's gene assignments is listed here. (part 2 of 3)

Reaction sequence 19 (genes listed for only part of it):
3) 4-Amino-2-methyl-5-(phosphooxymethyl)pyrimidine <=> 4-Amino-5-hydroxymethyl-2-methylpyrimidine diphosphate. Reaction R04509.
4) 4-Amino-5-hydroxymethyl-2-methylpyrimidine diphosphate + 4-Methyl-5-(2-phosphooxyethyl)thiazole <=> Thiamin monophosphate. 4-Amino-5-hydroxymethyl-2-methylpyrimidine diphosphate + 4-Methyl-5-(2-phosphooxyethyl)thiazole <=> Diphosphate + Thiamin monophosphate (R03223, EC 2.5.1.3). Catalysed by thiamine-phosphate pyrophosphorylase: thiE (ACKRAT_12030).

Reaction sequence 20:
1) ADP <=> dADP. dADP + Thioredoxin disulfide + H2O <=> Thioredoxin + ADP (R02017, EC 1.17.4.1). Catalysed by ribonucleoside-diphosphate reductase alpha chain: nrdE (ACKRAT_02175).
2) dADP <=> dATP. ATP + dADP <=> ADP + dATP (R01137, EC 2.7.4.6). Catalysed by nucleoside-diphosphate kinase: ndk.
3) New starting compound: GDP <=> dGDP. dGDP + Thioredoxin disulfide + H2O <=> GDP + Thioredoxin (R02019, EC 1.17.4.1). Catalysed by ribonucleoside-diphosphate reductase alpha chain: nrdE.
4) dGDP <=> dGTP. ATP + dGDP <=> ADP + dGTP (R01857, EC 2.7.4.6). Catalysed by nucleoside-diphosphate kinase: ndk.
5) New starting compound: CDP <=> dCDP. dCDP + Thioredoxin disulfide + H2O <=> Thioredoxin + CDP (R02024, EC 1.17.4.1). Catalysed by ribonucleoside-diphosphate reductase alpha chain: nrdE.
6) dCDP <=> dCTP. ATP + dCDP <=> ADP + dCTP (R02326, EC 2.7.4.6). Catalysed by nucleoside-diphosphate kinase: ndk.
7) New starting compound: UDP <=> dUDP. dUDP + Thioredoxin disulfide + H2O <=> Thioredoxin + UDP (R02018, EC 1.17.4.1). Catalysed by ribonucleoside-diphosphate reductase alpha chain: nrdE.
8) dUDP <=> dUTP. ATP + dUDP <=> ADP + dUTP (R02331, EC 2.7.4.6). Catalysed by nucleoside-diphosphate kinase: ndk.

Reaction sequence 21 (genes listed for only part of it):
1) L-Glutamate <=> L-Glutamyl-tRNA(Glu). tRNA(Glu) + L-Glutamate + ATP <=> L-Glutamyl-tRNA(Glu) + Diphosphate + AMP (R05578, EC 6.1.1.24). Catalysed by nondiscriminating glutamyl-tRNA synthetase: gltX (ACKRAT_13790).
2) L-Glutamyl-tRNA(Glu) <=> (S)-4-Amino-5-oxopentanoate. L-Glutamyl-tRNA(Glu) + NADPH + H+ <=> (S)-4-Amino-5-oxopentanoate + tRNA(Glu) + NADP+ (R04109, EC 1.2.1.70). Catalysed by glutamyl-tRNA reductase: hemA (ACKRAT_07690).
3) (S)-4-Amino-5-oxopentanoate <=> 5-Aminolevulinate. Reaction R02272.
4) 5-Aminolevulinate <=> Porphobilinogen. 2 5-Aminolevulinate <=> Porphobilinogen + 2 H2O (R00036, EC 4.2.1.24). Catalysed by porphobilinogen synthase: hemB (ACKRAT_07670).
5) Porphobilinogen <=> Hydroxymethylbilane. 4 Porphobilinogen + H2O <=> Hydroxymethylbilane + 4 Ammonia (R00084, EC 2.5.1.61). Catalysed by hydroxymethylbilane synthase: hemC (ACKRAT_07680).
6) Hydroxymethylbilane <=> Uroporphyrinogen III. Reaction R03165.
7) Uroporphyrinogen III <=> Coproporphyrinogen III. Uroporphyrinogen III <=> Coproporphyrinogen III + 4 CO2 (R03197, EC 4.1.1.37). Catalysed by uroporphyrinogen decarboxylase: hemE (ACKRAT_09635).
8) Coproporphyrinogen III <=> Protoporphyrinogen IX. Reaction R03220 or R06895.
9) Protoporphyrinogen IX <=> Protoporphyrin. Protoporphyrinogen IX + 3 Oxygen <=> Protoporphyrin + 3 Hydrogen peroxide (R03222, EC 1.3.3.4). Catalysed by protoporphyrinogen/coproporphyrinogen III oxidase: hemY (ACKRAT_09625).
10) Protoporphyrin <=> Heme. Protoporphyrin + Fe2+ <=> Heme + 2 H+ (R00310, EC 4.98.1.1). Catalysed by protoporphyrin/coproporphyrin ferrochelatase: hemH (ACKRAT_09630).

Reaction sequence 22 (genes listed for only part of it):
1) 5-Phospho-alpha-D-ribose 1-diphosphate <=> 1-(5-Phospho-D-ribosyl)-ATP. 1-(5-Phospho-D-ribosyl)-ATP + Diphosphate <=> ATP + 5-Phospho-alpha-D-ribose 1-diphosphate (R01071, EC 2.4.2.17). Catalysed by ATP phosphoribosyltransferase: hisG (ACKRAT_13865).
2) 1-(5-Phospho-D-ribosyl)-ATP <=> Phosphoribosyl-AMP. 1-(5-Phospho-D-ribosyl)-ATP + H2O <=> Phosphoribosyl-AMP + Diphosphate (R04035, EC 3.6.1.31). Catalysed by phosphoribosyl-AMP cyclohydrolase / phosphoribosyl-ATP pyrophosphohydrolase: hisIE (ACKRAT_13900).
3) Phosphoribosyl-AMP <=> 5-(5-Phospho-D-ribosylaminoformimino)-1-(5-phosphoribosyl)-imidazole-4-carboxamide. Phosphoribosyl-AMP + H2O <=> 5-(5-Phospho-D-ribosylaminoformimino)-1-(5-phosphoribosyl)-imidazole-4-carboxamide (R04037, EC 3.5.4.19). Catalysed by phosphoribosyl-AMP cyclohydrolase / phosphoribosyl-ATP pyrophosphohydrolase: hisIE.
4) 5-(5-Phospho-D-ribosylaminoformimino)-1-(5-phosphoribosyl)-imidazole-4-carboxamide <=> N-(5'-Phospho-D-1'-ribulosylformimino)-5-amino-1-(5''-phospho-D-ribosyl)-4-imidazolecarboxamide. Reaction R04640.
5) N-(5'-Phospho-D-1'-ribulosylformimino)-5-amino-1-(5''-phospho-D-ribosyl)-4-imidazolecarboxamide <=> D-erythro-1-(Imidazol-4-yl)glycerol 3-phosphate. N-(5'-Phospho-D-1'-ribulosylformimino)-5-amino-1-(5''-phospho-D-ribosyl)-4-imidazolecarboxamide + L-Glutamine <=> D-erythro-1-(Imidazol-4-yl)glycerol 3-phosphate + 1-(5'-Phosphoribosyl)-5-amino-4-imidazolecarboxamide + L-Glutamate (R04558, EC 4.3.2.10). Catalysed by imidazole glycerol-phosphate synthase subunit HisF: hisF (ACKRAT_13895); imidazole glycerol-phosphate synthase subunit HisH: hisH (ACKRAT_13885).
6) D-erythro-1-(Imidazol-4-yl)glycerol 3-phosphate <=> 3-(Imidazol-4-yl)-2-oxopropyl phosphate. Reaction R03457.
7) 3-(Imidazol-4-yl)-2-oxopropyl phosphate <=> L-Histidinol phosphate. Reaction R03243.
8) L-Histidinol phosphate <=> L-Histidinol. Reaction R03013.
9) L-Histidinol <=> L-Histidinal. L-Histidinol + NAD+ <=> L-Histidinal + NADH + H+ (R03012, EC 1.1.1.23). Catalysed by histidinol dehydrogenase: hisD (ACKRAT_13870).
10) L-Histidinal <=> L-Histidine. L-Histidinal + H2O + NAD+ <=> L-Histidine + NADH + H+ (R01163, EC 1.1.1.23). Catalysed by histidinol dehydrogenase: hisD.

Reaction sequence 23 (genes listed for only part of it):
1) L-Glutamyl-tRNA(Glu) <=> (S)-4-Amino-5-oxopentanoate. Reaction R04109 (hemA), as in step 2 of reaction sequence 21.
2) (S)-4-Amino-5-oxopentanoate <=> 5-Aminolevulinate. Reaction R02272.
3) 5-Aminolevulinate <=> Porphobilinogen. Reaction R00036 (hemB), as in step 4 of reaction sequence 21.
4) Porphobilinogen <=> Hydroxymethylbilane. Reaction R00084 (hemC), as in step 5 of reaction sequence 21.
5) Hydroxymethylbilane <=> Uroporphyrinogen III. Reaction R03165.
6) Uroporphyrinogen III <=> Coproporphyrinogen III. Reaction R03197 (hemE), as in step 7 of reaction sequence 21.
7) Coproporphyrinogen III <=> Coproporphyrin III. Coproporphyrinogen III + 3 Oxygen <=> Coproporphyrin III + 3 Hydrogen peroxide (R04178, EC 1.3.3.15). Catalysed by protoporphyrinogen/coproporphyrinogen III oxidase: hemY.
8) Coproporphyrin III <=> Fe-coproporphyrin III. Fe-coproporphyrin III + 2 H+ <=> Coproporphyrin III + Fe2+ (R11329, EC 4.99.1.9). Catalysed by protoporphyrin/coproporphyrin ferrochelatase: hemH.
9) Fe-coproporphyrin III <=> Heme. Reaction R11522.

Reaction sequence 24 (genes listed for only part of it):
1) UDP <=> dUDP. Reaction R02018 (nrdE), as in step 7 of reaction sequence 20.
2) dUDP <=> dUTP. Reaction R02331 (ndk), as in step 8 of reaction sequence 20.
3) dUTP <=> dUMP. Reaction R02100.
4) dUMP <=> dTMP. dUMP + 5,10-Methylenetetrahydrofolate <=> Dihydrofolate + dTMP (R02101, EC 2.1.1.45). Catalysed by thymidylate synthase: ACKRAT_07300.
5) dTMP <=> dTDP. ATP + dTMP <=> ADP + dTDP (R02094, EC 2.7.4.9). Catalysed by dTMP kinase: tmk (ACKRAT_14185).
6) dTDP <=> dTTP. ATP + dTDP <=> ADP + dTTP (R02093, EC 2.7.4.6). Catalysed by nucleoside-diphosphate kinase: ndk.

Reaction sequence 25 (genes listed for only part of it):
1) L-Aspartate <=> 4-Phospho-L-aspartate. Reaction R00480.
2) 4-Phospho-L-aspartate <=> L-Aspartate 4-semialdehyde. Reaction R02291.
3) L-Aspartate 4-semialdehyde <=> L-Homoserine. L-Homoserine + NAD+ <=> L-Aspartate 4-semialdehyde + NADH + H+ (R01773, EC 1.1.1.3). Catalysed by homoserine dehydrogenase: ACKRAT_06200. Alternatively: L-Homoserine + NADP+ <=> L-Aspartate 4-semialdehyde + NADPH + H+ (R01775, EC 1.1.1.3). Catalysed by homoserine dehydrogenase: ACKRAT_06200.
4) L-Homoserine <=> O-Phospho-L-homoserine. ATP + L-Homoserine <=> ADP + O-Phospho-L-homoserine (R01771, EC 2.7.1.39). Catalysed by homoserine kinase: thrB (ACKRAT_06210).
5) O-Phospho-L-homoserine <=> L-Threonine. O-Phospho-L-homoserine + H2O <=> L-Threonine + Orthophosphate (R01466, EC 4.2.3.1). Catalysed by threonine synthase: thrC (ACKRAT_06205).

Reaction sequence 26 (genes listed for only part of it):
1) Ammonia <=> L-Glutamine. ATP + L-Glutamate + Ammonia <=> ADP + Orthophosphate + L-Glutamine (R00253, EC 6.3.1.2). Catalysed by glutamine synthetase: glnA (ACKRAT_00840), glnA (ACKRAT_12935), glnA (ACKRAT_12975).
2) L-Glutamine <=> Carbamoyl phosphate. 2 ATP + L-Glutamine + HCO3- + H2O <=> 2 ADP + Orthophosphate + L-Glutamate + Carbamoyl phosphate (R00575, EC 6.3.5.5). Catalysed by carbamoyl-phosphate synthase large subunit: ACKRAT_12305; carbamoyl-phosphate synthase small subunit: carA (ACKRAT_05075).
3) Carbamoyl phosphate <=> L-Citrulline. Carbamoyl phosphate + L-Ornithine <=> Orthophosphate + L-Citrulline (R01398, EC 2.1.3.3). Catalysed by ornithine carbamoyltransferase: argF (ACKRAT_00695).
4) L-Citrulline <=> N-(L-Arginino)succinate. Reaction R01954.
5) N-(L-Arginino)succinate <=> L-Arginine. N-(L-Arginino)succinate <=> Fumarate + L-Arginine (R01086, EC 4.3.2.1). Catalysed by argininosuccinate lyase: argH (ACKRAT_06700).
6) L-Arginine <=> CO2 + Ammonia. Reaction R13308.

Reaction sequence 27 (genes listed for only part of it):
1) IMP <=> Xanthosine 5'-phosphate. Reaction R01130.
2) Xanthosine 5'-phosphate <=> GMP. ATP + Xanthosine 5'-phosphate + Ammonia <=> AMP + Diphosphate + GMP (R01230, EC 6.3.5.2). Catalysed by GMP synthase (glutamine-hydrolysing): guaA (ACKRAT_14420). Alternatively: ATP + Xanthosine 5'-phosphate + L-Glutamine + H2O <=> AMP + Diphosphate + GMP + L-Glutamate (R01231, EC 6.3.5.2). Catalysed by GMP synthase (glutamine-hydrolysing): guaA.
3) GMP <=> GDP. Reaction R00332.
4) GDP <=> GTP. ATP + GDP <=> ADP + GTP (R00330, EC 2.7.4.6). Catalysed by nucleoside-diphosphate kinase: ndk.

Reaction sequence 28 (genes listed for only part of it):
1) UMP <=> UDP. ATP + UMP <=> ADP + UDP (R00158, EC 2.7.4.22). Catalysed by uridylate kinase: pyrH (ACKRAT_05405).
2) UDP <=> UTP. ATP + UDP <=> ADP + UTP (R00156, EC 2.7.4.6). Catalysed by nucleoside-diphosphate kinase: ndk.
3) UTP <=> CTP. Reaction R00571 or R00573.
4) CTP <=> CDP. ATP + CDP <=> ADP + CTP (R00570, EC 2.7.4.6). Catalysed by nucleoside-diphosphate kinase: ndk.

Reaction sequence 29 (genes listed for only part of it):
1) L-Histidine <=> Urocanate. L-Histidine <=> Urocanate + Ammonia (R01168, EC 4.3.1.3). Catalysed by histidine ammonia-lyase: hutH (ACKRAT_00040).
2) Urocanate <=> 4-Imidazolone-5-propanoate. 4-Imidazolone-5-propanoate <=> Urocanate + H2O (R02914, EC 4.2.1.49). Catalysed by urocanate hydratase: hutU (ACKRAT_00045).
3) 4-Imidazolone-5-propanoate <=> N-Formimino-L-glutamate. 4-Imidazolone-5-propanoate + H2O <=> N-Formimino-L-glutamate (R02288, EC 3.5.2.7). Catalysed by imidazolonepropionase: hutI (ACKRAT_00050).
4) N-Formimino-L-glutamate <=> N-Formyl-L-glutamate. Reaction R02286.
5) N-Formyl-L-glutamate <=> L-Glutamate. Reaction R00525.

Reaction sequence 30 (genes listed for only part of it):
1) L-Valine <=> 3-Methyl-2-oxobutanoic acid. Reaction R01214.
2) 3-Methyl-2-oxobutanoic acid <=> 2-Dehydropantoate. 5,10-Methylenetetrahydrofolate + 3-Methyl-2-oxobutanoic acid + H2O <=> Tetrahydrofolate + 2-Dehydropantoate (R01226, EC 2.1.2.11). Catalysed by 3-methyl-2-oxobutanoate hydroxymethyltransferase: panB (ACKRAT_05675).
3) 2-Dehydropantoate <=> (R)-Pantoate. Reaction R02472.
4) New starting compound: L-Aspartate <=> beta-Alanine. L-Aspartate <=> beta-Alanine + CO2 (R00489, EC 4.1.1.11). Catalysed by aspartate 1-decarboxylase: panD (ACKRAT_05685).
5) (R)-Pantoate + beta-Alanine <=> Pantothenate. ATP + (R)-Pantoate + beta-Alanine <=> AMP + Diphosphate + Pantothenate (R02473, EC 6.3.2.1). Catalysed by pantoate--beta-alanine ligase: panC (ACKRAT_05680).

Reaction sequence 31 (genes listed for only part of it):
1) Pyruvate <=> (R)-2-Methylmalate. Reaction R07399.
2) (R)-2-Methylmalate <=> 2-Methylmaleate. (R)-2-Methylmalate <=> 2-Methylmaleate + H2O (R03896, EC 4.2.1.35). Catalysed by 3-isopropylmalate/(R)-2-methylmalate dehydratase large subunit: leuC; 3-isopropylmalate/(R)-2-methylmalate dehydratase small subunit: leuD.
3) 2-Methylmaleate <=> D-erythro-3-Methylmalate. 2-Methylmaleate + H2O <=> D-erythro-3-Methylmalate (R03898, EC 4.2.1.35). Catalysed by 3-isopropylmalate/(R)-2-methylmalate dehydratase large subunit: leuC; 3-isopropylmalate/(R)-2-methylmalate dehydratase small subunit: leuD.
4) D-erythro-3-Methylmalate <=> 2-Oxobutanoate. 2-Oxobutanoate + CO2 + NADH + H+ <=> D-erythro-3-Methylmalate + NAD+ (R00994, EC 1.1.1.85). Catalysed by 3-isopropylmalate dehydrogenase: leuB.

Reaction sequence 32 (genes listed for only part of it):
1) Glycine + Lipoylprotein <=> [Protein]-S8-aminomethyldihydrolipoyllysine + CO2. Reaction R03425.
2) [Protein]-S8-aminomethyldihydrolipoyllysine + Tetrahydrofolate <=> Dihydrolipoylprotein + 5,10-Methylenetetrahydrofolate + Ammonia (R04125, EC 2.1.2.10). Catalysed by glycine cleavage system T protein (aminomethyltransferase): gcvT (ACKRAT_06755).
3) Dihydrolipoylprotein <=> Lipoylprotein. Dihydrolipoylprotein + NAD+ <=> Lipoylprotein + NADH + H+ (R03815, EC 1.8.1.4). Catalysed by dihydrolipoyl dehydrogenase: lpdA.
4) From the substrate of step 2: Glycine + Tetrahydrofolate <=> Ammonia + 5,10-Methylenetetrahydrofolate. Glycine + Tetrahydrofolate + NAD+ <=> 5,10-Methylenetetrahydrofolate + Ammonia + CO2 + NADH + H+ (R01221, EC 1.4.1.27). Catalysed by dihydrolipoyl dehydrogenase: lpdA; glycine cleavage system T protein (aminomethyltransferase): gcvT; glycine cleavage system H protein: gcvH (ACKRAT_02495).

Reaction sequence 33 (genes listed for only part of it):
1) L-Glutamate <=> L-Glutamyl 5-phosphate. ATP + L-Glutamate <=> ADP + L-Glutamyl 5-phosphate (R00239, EC 2.7.2.11). Catalysed by glutamate 5-kinase: proB (ACKRAT_11770).
2) L-Glutamyl 5-phosphate <=> L-Glutamate 5-semialdehyde. Reaction R03313.
3) L-Glutamate 5-semialdehyde <=> (S)-1-Pyrroline-5-carboxylate. L-Glutamate 5-semialdehyde <=> (S)-1-Pyrroline-5-carboxylate + H2O (R03314). Non-enzymatic.
4) (S)-1-Pyrroline-5-carboxylate <=> L-Proline. L-Proline + NADP+ <=> (S)-1-Pyrroline-5-carboxylate + NADPH + H+ (R01251, EC 1.5.1.2). Catalysed by pyrroline-5-carboxylate reductase: proC (ACKRAT_00625), proC (ACKRAT_01530).

Reaction sequence 34 (genes listed for only part of it):
1) Octanoyl-[acp] <=> [Lipoyl-carrier protein E2]-N6-octanoyl-L-lysine. Reaction R12427.
2) [Lipoyl-carrier protein E2]-N6-octanoyl-L-lysine <=> Enzyme N6-(dihydrolipoyl)lysine. [Lipoyl-carrier protein E2]-N6-octanoyl-L-lysine + [Fe-S] cluster scaffold protein carrying a [4Fe-4S]2+ cluster + 2 S-Adenosyl-L-methionine + 2 Reduced [2Fe-2S] ferredoxin + 8 H+ <=> Enzyme N6-(dihydrolipoyl)lysine + [Fe-S] cluster scaffold protein + 2 Hydrogen sulfide + 4 Fe2+ + 2 L-Methionine + 2 5'-Deoxyadenosine + 2 Oxidized [2Fe-2S] ferredoxin (R12423, EC 2.8.1.8). Catalysed by lipoyl synthase: lipA (ACKRAT_02720).
3) From the substrate of step 1: Octanoyl-[acp] <=> [Glycine cleavage system H]-N6-octanoyl-L-lysine. Reaction R12428.
4) [Glycine cleavage system H]-N6-octanoyl-L-lysine <=> Dihydrolipoylprotein. [Glycine cleavage system H]-N6-octanoyl-L-lysine + [Fe-S] cluster scaffold protein carrying a [4Fe-4S]2+ cluster + 2 S-Adenosyl-L-methionine + 2 Reduced [2Fe-2S] ferredoxin + 8 H+ <=> Dihydrolipoylprotein + [Fe-S] cluster scaffold protein + 2 Hydrogen sulfide + 4 Fe2+ + 2 L-Methionine + 2 5'-Deoxyadenosine + 2 Oxidized [2Fe-2S] ferredoxin (R12424, EC 2.8.1.8). Catalysed by lipoyl synthase: lipA.

Further reactions:
  Acetyl-CoA <=> Malonyl-CoA. ATP + Acetyl-CoA + HCO3- <=> ADP + Orthophosphate + Malonyl-CoA (R00742, EC 6.4.1.2). Catalysed by acetyl-CoA carboxylase, biotin carboxylase subunit: accC (ACKRAT_06810), accC (ACKRAT_10705); acetyl-CoA carboxylase carboxyl transferase subunit beta: accD (ACKRAT_07960).
  trans,trans-Farnesyl diphosphate <=> Presqualene diphosphate. 2 trans,trans-Farnesyl diphosphate <=> Diphosphate + Presqualene diphosphate (R00702, EC 2.5.1.96). Catalysed by 4,4'-diapophytoene synthase: ACKRAT_11235.
  Catechol <=> 2-Hydroxymuconate semialdehyde. Catechol + Oxygen <=> 2-Hydroxymuconate semialdehyde (R00816, EC 1.13.11.2). Catalysed by catechol 2,3-dioxygenase: ACKRAT_09585.
  4-Hydroxy-2-oxopentanoate <=> Pyruvate + Acetaldehyde. Acetaldehyde + Pyruvate <=> 4-Hydroxy-2-oxopentanoate (R00750, EC 4.1.3.39). Catalysed by 4-hydroxy 2-oxovalerate aldolase: dmpG (ACKRAT_12755).
  4-Methylcatechol <=> 2-Hydroxy-5-methyl-cis,cis-muconic semialdehyde. 4-Methylcatechol + Oxygen <=> 2-Hydroxy-5-methyl-cis,cis-muconic semialdehyde (R05295, EC 1.13.11.2). Catalysed by catechol 2,3-dioxygenase: ACKRAT_09585.
  2-Oxoglutarate <=> L-Glutamate. L-Glutamate + NADP+ + H2O <=> 2-Oxoglutarate + Ammonia + NADPH + H+ (R00248, EC 1.4.1.13). Catalysed by glutamate synthase (NADPH) large chain: gltB (ACKRAT_12655).
  D-Erythrose 4-phosphate + Glycerone phosphate <=> Sedoheptulose 1,7-bisphosphate. Sedoheptulose 1,7-bisphosphate <=> Glycerone phosphate + D-Erythrose 4-phosphate (R01829, EC 4.1.2.13). Catalysed by fructose-bisphosphate aldolase, class I: ACKRAT_11755.
  7,8-Dihydroneopterin <=> 6-(Hydroxymethyl)-7,8-dihydropterin. 7,8-Dihydroneopterin <=> Glycolaldehyde + 6-(Hydroxymethyl)-7,8-dihydropterin (R03504, EC 4.1.2.25). Catalysed by 7,8-dihydroneopterin aldolase/epimerase/oxygenase: folB (ACKRAT_14010).
  6-(Hydroxymethyl)-7,8-dihydropterin <=> 6-Hydroxymethyl-7,8-dihydropterin diphosphate. ATP + 6-(Hydroxymethyl)-7,8-dihydropterin <=> AMP + 6-Hydroxymethyl-7,8-dihydropterin diphosphate (R03503, EC 2.7.6.3). Catalysed by 2-amino-4-hydroxy-6-hydroxymethyldihydropteridine diphosphokinase: folK (ACKRAT_14005).
  6-(Hydroxymethyl)-7,8-dihydropterin <=> Dihydropteroate. 6-(Hydroxymethyl)-7,8-dihydropterin + 4-Aminobenzoate <=> Dihydropteroate + H2O (R03066, EC 2.5.1.15). Catalysed by dihydropteroate synthase: folP (ACKRAT_14015).
  6-Hydroxymethyl-7,8-dihydropterin diphosphate <=> Dihydropteroate. 6-Hydroxymethyl-7,8-dihydropterin diphosphate + 4-Aminobenzoate <=> Diphosphate + Dihydropteroate (R03067, EC 2.5.1.15). Catalysed by dihydropteroate synthase: folP.
  L-Methionine <=> S-Adenosyl-L-methionine. Orthophosphate + Diphosphate + S-Adenosyl-L-methionine <=> ATP + L-Methionine + H2O (R00177, EC 2.5.1.6). Catalysed by S-adenosylmethionine synthetase: metK (ACKRAT_08505).
  Uroporphyrinogen III <=> Precorrin 2. 2 S-Adenosyl-L-methionine + Uroporphyrinogen III <=> 2 S-Adenosyl-L-homocysteine + Precorrin 2 (R03194, EC 2.1.1.107). Catalysed by uroporphyrin-III C-methyltransferase: cobA (ACKRAT_00110).
  (S)-2-Hydroxyglutarate <=> 2-Oxoglutarate. (S)-2-Hydroxyglutarate + Quinone <=> 2-Oxoglutarate + Hydroquinone (R12217, EC 1.1.5.13). Catalysed by (S)-2-hydroxyglutarate dehydrogenase: lhgO (ACKRAT_14380).
  Isochorismate <=> 2-Succinyl-5-enolpyruvyl-6-hydroxy-3-cyclohexene-1-carboxylate. Isochorismate + 2-Oxoglutarate <=> 2-Succinyl-5-enolpyruvyl-6-hydroxy-3-cyclohexene-1-carboxylate + CO2 (R08165, EC 2.2.1.9). Catalysed by 2-succinyl-5-enolpyruvyl-6-hydroxy-3-cyclohexene-1-carboxylate synthase: menD (ACKRAT_08540).
  (1R,6R)-6-Hydroxy-2-succinylcyclohexa-2,4-diene-1-carboxylate <=> 2-Succinylbenzoate. 2-Succinylbenzoate + H2O <=> (1R,6R)-6-Hydroxy-2-succinylcyclohexa-2,4-diene-1-carboxylate (R04031, EC 4.2.1.113). Catalysed by o-succinylbenzoate synthase: menC (ACKRAT_12470).
  2-Succinylbenzoate <=> 2-Succinylbenzoyl-CoA. ATP + 2-Succinylbenzoate + CoA <=> AMP + Diphosphate + 2-Succinylbenzoyl-CoA (R04030, EC 6.2.1.26). Catalysed by o-succinylbenzoate---CoA ligase: menE (ACKRAT_08525).
  2-Succinylbenzoyl-CoA <=> 1,4-Dihydroxy-2-naphthoyl-CoA. 2-Succinylbenzoyl-CoA <=> 1,4-Dihydroxy-2-naphthoyl-CoA + H2O (R07263, EC 4.1.3.36). Catalysed by naphthoate synthase: menB (ACKRAT_08530).
  Glycine <=> L-Serine. 5,10-Methylenetetrahydrofolate + Glycine + H2O <=> Tetrahydrofolate + L-Serine (R00945, EC 2.1.2.1). Catalysed by glycine hydroxymethyltransferase: glyA (ACKRAT_12140).
  D-Glycerate <=> 2-Phospho-D-glycerate. D-Glycerate + ATP <=> 2-Phospho-D-glycerate + ADP (R08572, EC 2.7.1.165). Catalysed by glycerate 2-kinase: ACKRAT_12295, ACKRAT_13470.
  alpha-D-Glucose 6-phosphate <=> beta-D-Glucose 6-phosphate (R02739, EC 5.3.1.9). Catalysed by glucose-6-phosphate isomerase: ACKRAT_02900.
  Malonyl-[acp] methyl ester <=> 3-Ketoglutaryl-[acp] methyl ester. Malonyl-[acp] methyl ester + Malonyl-[acyl-carrier protein] <=> 3-Ketoglutaryl-[acp] methyl ester + CO2 + Acyl-carrier protein (R10115, EC 2.3.1.179). Catalysed by 3-oxoacyl-[acyl-carrier-protein] synthase II: fabF.
  Enoylglutaryl-[acp] methyl ester <=> Glutaryl-[acp] methyl ester. Enoylglutaryl-[acp] methyl ester + NADPH + H+ <=> Glutaryl-[acp] methyl ester + NADP+ (R10118, EC 1.3.1.10). Catalysed by enoyl-[acyl-carrier protein] reductase I: fabI.
  Glutaryl-[acp] methyl ester <=> 3-Ketopimeloyl-[acp] methyl ester. Glutaryl-[acp] methyl ester + Malonyl-[acyl-carrier protein] <=> 3-Ketopimeloyl-[acp] methyl ester + CO2 + Acyl-carrier protein (R10119, EC 2.3.1.179). Catalysed by 3-oxoacyl-[acyl-carrier-protein] synthase II: fabF.
  Enoylpimeloyl-[acp] methyl ester <=> Pimeloyl-[acyl-carrier protein] methyl ester. Enoylpimeloyl-[acp] methyl ester + NADPH + H+ <=> Pimeloyl-[acyl-carrier protein] methyl ester + NADP+ (R10122, EC 1.3.1.10). Catalysed by enoyl-[acyl-carrier protein] reductase I: fabI.
  Guanosine <=> alpha-D-Ribose 1-phosphate. Guanosine + Orthophosphate <=> Guanine + alpha-D-Ribose 1-phosphate (R02147, EC 2.4.2.1). Catalysed by purine-nucleoside phosphorylase: deoD (ACKRAT_07335).
  GTP <=> 2,5-Diamino-6-(5-phospho-D-ribosylamino)pyrimidin-4(3H)-one. GTP + 4 H2O <=> Formate + 2,5-Diamino-6-(5-phospho-D-ribosylamino)pyrimidin-4(3H)-one + 2 Orthophosphate (R00425, EC 3.5.4.25). Catalysed by 3,4-dihydroxy 2-butanone 4-phosphate synthase / GTP cyclohydrolase II: ribB (ACKRAT_02195).
  2,5-Diamino-6-(5-phospho-D-ribosylamino)pyrimidin-4(3H)-one <=> 5-Amino-6-(5'-phosphoribosylamino)uracil. 2,5-Diamino-6-(5-phospho-D-ribosylamino)pyrimidin-4(3H)-one + H2O <=> 5-Amino-6-(5'-phosphoribosylamino)uracil + Ammonia (R03459, EC 3.5.4.26). Catalysed by diaminohydroxyphosphoribosylaminopyrimidine deaminase / 5-amino-6-(5-phosphoribosylamino)uracil reductase: ribD (ACKRAT_02185).
  5-Amino-6-(5'-phosphoribosylamino)uracil <=> 5-Amino-6-(5'-phospho-D-ribitylamino)uracil. 5-Amino-6-(5'-phospho-D-ribitylamino)uracil + NADP+ <=> 5-Amino-6-(5'-phosphoribosylamino)uracil + NADPH + H+ (R03458, EC 1.1.1.193). Catalysed by diaminohydroxyphosphoribosylaminopyrimidine deaminase / 5-amino-6-(5-phosphoribosylamino)uracil reductase: ribD.
  D-Ribulose 5-phosphate <=> L-3,4-Dihydroxybutan-2-one 4-phosphate. D-Ribulose 5-phosphate <=> L-3,4-Dihydroxybutan-2-one 4-phosphate + Formate (R07281, EC 4.1.99.12). Catalysed by 3,4-dihydroxy 2-butanone 4-phosphate synthase / GTP cyclohydrolase II: ribB.
  5-Amino-6-(1-D-ribitylamino)uracil + L-3,4-Dihydroxybutan-2-one 4-phosphate <=> 6,7-Dimethyl-8-(D-ribityl)lumazine. 5-Amino-6-(1-D-ribitylamino)uracil + L-3,4-Dihydroxybutan-2-one 4-phosphate <=> 6,7-Dimethyl-8-(D-ribityl)lumazine + 2 H2O + Orthophosphate (R04457, EC 2.5.1.78). Catalysed by 6,7-dimethyl-8-ribityllumazine synthase: ribE (ACKRAT_02200).
  Adenylyl-[sulfur-carrier protein] <=> Thiocarboxy-[sulfur-carrier protein]. [Enzyme]-S-sulfanylcysteine + Adenylyl-[sulfur-carrier protein] + Reduced acceptor <=> AMP + Thiocarboxy-[sulfur-carrier protein] + [Enzyme]-cysteine + Acceptor (R07461, EC 2.8.1.4). Catalysed by tRNA uracil 4-sulfurtransferase: thiI (ACKRAT_08055).
  4-Amino-5-hydroxymethyl-2-methylpyrimidine diphosphate + 2-(2-Carboxy-4-methylthiazol-5-yl)ethyl phosphate <=> Thiamin monophosphate. 4-Amino-5-hydroxymethyl-2-methylpyrimidine diphosphate + 2-(2-Carboxy-4-methylthiazol-5-yl)ethyl phosphate <=> Thiamin monophosphate + Diphosphate + CO2 (R10712, EC 2.5.1.3). Catalysed by thiamine-phosphate pyrophosphorylase: thiE.
  (2S,4S)-4-Hydroxy-2,3,4,5-tetrahydrodipicolinate <=> 2,3,4,5-Tetrahydrodipicolinate. 2,3,4,5-Tetrahydrodipicolinate + NAD+ + H2O <=> (2S,4S)-4-Hydroxy-2,3,4,5-tetrahydrodipicolinate + NADH + H+ (R04198, EC 1.17.1.8). Catalysed by 4-hydroxy-tetrahydrodipicolinate reductase: dapB (ACKRAT_07440).
  (2S,4S)-4-Hydroxy-2,3,4,5-tetrahydrodipicolinate <=> 2,3,4,5-Tetrahydrodipicolinate. 2,3,4,5-Tetrahydrodipicolinate + NADP+ + H2O <=> (2S,4S)-4-Hydroxy-2,3,4,5-tetrahydrodipicolinate + NADPH + H+ (R04199, EC 1.17.1.8). Catalysed by 4-hydroxy-tetrahydrodipicolinate reductase: dapB.
  2,3,4,5-Tetrahydrodipicolinate <=> N-Acetyl-L-2-amino-6-oxopimelate. 2,3,4,5-Tetrahydrodipicolinate + Acetyl-CoA + H2O <=> N-Acetyl-L-2-amino-6-oxopimelate + CoA (R04364, EC 2.3.1.89). Catalysed by tetrahydrodipicolinate N-acetyltransferase: dapD (ACKRAT_07435).
  meso-2,6-Diaminoheptanedioate <=> L-Lysine. meso-2,6-Diaminoheptanedioate <=> L-Lysine + CO2 (R00451, EC 4.1.1.20). Catalysed by diaminopimelate decarboxylase: lysA (ACKRAT_07420).
  beta-D-Glucuronoside <=> D-Glucuronate. H2O + beta-D-Glucuronoside <=> D-Glucuronate + Alcohol (R01478, EC 3.2.1.31). Catalysed by beta-glucuronidase: uidA (ACKRAT_10265).
  D-Xylulose <=> D-Xylulose 5-phosphate. ATP + D-Xylulose <=> ADP + D-Xylulose 5-phosphate (R01639, EC 2.7.1.17). Catalysed by xylulokinase: xylB (ACKRAT_13015).
  L-Homoserine <=> O-Succinyl-L-homoserine. Succinyl-CoA + L-Homoserine <=> CoA + O-Succinyl-L-homoserine (R01777, EC 2.3.1.46). Catalysed by homoserine O-succinyltransferase/O-acetyltransferase: metA (ACKRAT_00720).
  L-Cystathionine <=> L-Homocysteine. L-Cystathionine + H2O <=> L-Homocysteine + Ammonia + Pyruvate (R01286, EC 4.4.1.13). Catalysed by cysteine-S-conjugate beta-lyase: ACKRAT_13225.
  (GlcA)2 (GlcNAc)1 (S)1 <=> (GlcA)1 (GlcNAc)1 (S)1. G13040 + H2O <=> G09660 + D-Glucuronate (R07818, EC 3.2.1.31). Catalysed by beta-glucuronidase: uidA.
  L-Tryptophan <=> L-Formylkynurenine. L-Tryptophan + Oxygen <=> L-Formylkynurenine (R00678, EC 1.13.11.11). Catalysed by tryptophan 2,3-dioxygenase: kynA (ACKRAT_01480).
  3-Hydroxy-L-kynurenine <=> 3-Hydroxyanthranilate. 3-Hydroxy-L-kynurenine + H2O <=> 3-Hydroxyanthranilate + L-Alanine (R02668, EC 3.7.1.3). Catalysed by kynureninase: kynU (ACKRAT_01470).
  Nicotinate D-ribonucleotide <=> Deamino-NAD+. ATP + Nicotinate D-ribonucleotide <=> Diphosphate + Deamino-NAD+ (R03005, EC 2.7.7.18). Catalysed by nicotinate-nucleotide adenylyltransferase: nadD (ACKRAT_06305).
  Deamino-NAD+ <=> NAD+. ATP + Deamino-NAD+ + Ammonia <=> AMP + Diphosphate + NAD+ (R00189, EC 6.3.1.5). Catalysed by NAD+ synthase: nadE (ACKRAT_10465).
  (2S,3R)-3-Hydroxybutane-1,2,3-tricarboxylate <=> Succinate. (2S,3R)-3-Hydroxybutane-1,2,3-tricarboxylate <=> Pyruvate + Succinate (R00409, EC 4.1.3.30). Catalysed by methylisocitrate lyase: prpB (ACKRAT_12550).
  Indoleglycerol phosphate <=> Indole. Indoleglycerol phosphate <=> Indole + D-Glyceraldehyde 3-phosphate (R02340, EC 4.2.1.20). Catalysed by tryptophan synthase alpha chain: trpA (ACKRAT_02895); tryptophan synthase beta chain: trpB (ACKRAT_02890).
  Pantetheine 4'-phosphate <=> Dephospho-CoA. ATP + Pantetheine 4'-phosphate <=> Diphosphate + Dephospho-CoA (R03035, EC 2.7.7.3). Catalysed by pantetheine-phosphate adenylyltransferase: coaD (ACKRAT_04935).
  Acetyl phosphate <=> Acetyl-CoA. Acetyl-CoA + Orthophosphate <=> CoA + Acetyl phosphate (R00230, EC 2.3.1.8). Catalysed by phosphate acetyltransferase: pta (ACKRAT_13575).
  Acetate <=> Acetyl-CoA. ATP + Acetate + CoA <=> AMP + Diphosphate + Acetyl-CoA (R00235, EC 6.2.1.1). Catalysed by acetyl-CoA synthetase: acsA (ACKRAT_08275), acsA (ACKRAT_10200).
  D-Glucose 1-phosphate <=> UDP-glucose. UTP + D-Glucose 1-phosphate <=> Diphosphate + UDP-glucose (R00289, EC 2.7.7.9). Catalysed by UTP--glucose-1-phosphate uridylyltransferase: galU (ACKRAT_03230).
  D-Galactonate <=> 2-Dehydro-3-deoxy-D-galactonate. D-Galactonate <=> 2-Dehydro-3-deoxy-D-galactonate + H2O (R03033, EC 4.2.1.6). Catalysed by galactonate dehydratase: dgoD (ACKRAT_13345).
  Inosine <=> Hypoxanthine. Inosine + Orthophosphate <=> Hypoxanthine + alpha-D-Ribose 1-phosphate (R01863, EC 2.4.2.1). Catalysed by purine-nucleoside phosphorylase: deoD.
  UDP-N-acetyl-alpha-D-glucosamine <=> UDP-2-acetamido-4-dehydro-2,6-dideoxyglucose. UDP-N-acetyl-alpha-D-glucosamine <=> UDP-2-acetamido-4-dehydro-2,6-dideoxyglucose + H2O (R10266, EC 4.2.1.135). Catalysed by UDP-N-acetylglucosamine 4,6-dehydratase: ACKRAT_03815.
  (S)-Dihydroorotate <=> Orotate. (S)-Dihydroorotate + NAD+ <=> Orotate + H+ + NADH (R01869, EC 1.3.1.14). Catalysed by dihydroorotate dehydrogenase electron transfer subunit: ACKRAT_05085.
  Orotate + 5-Phospho-alpha-D-ribose 1-diphosphate <=> Orotidine 5'-phosphate. Orotidine 5'-phosphate + Diphosphate <=> Orotate + 5-Phospho-alpha-D-ribose 1-diphosphate (R01870, EC 2.4.2.10). Catalysed by orotate phosphoribosyltransferase: pyrE (ACKRAT_05100).
  Orotidine 5'-phosphate <=> UMP. Orotidine 5'-phosphate <=> UMP + CO2 (R00965, EC 4.1.1.23). Catalysed by orotidine-5'-phosphate decarboxylase: pyrF (ACKRAT_05095).

The pathway described above: Metabolic pathways - Salinicoccus sp. HZC-1
KEGG pathway sahz01100
